A KEGG organism pathway
Organism: Pseudomonas sp. SXM-1 (Prokaryotes > Bacteria > other Gammaproteobacteria > Pseudomonas)
Derived from the reference map by orthology, which does not show that the pathway is active here.
Only part of this genome's gene assignments is listed here.

Genes
- metH (DCC84_19585): 5-methyltetrahydrofolate--homocysteine methyltransferase [K00548; EC 2.1.1.13]

Name of this pathway: Cobalamin transport and metabolism - Pseudomonas sp. SXM-1
KEGG pathway pssx04980
Class: Organismal Systems > Digestive system
